A KEGG organism pathway
Organism: Methanosarcina mazei Tuc01 (Prokaryotes > Archaea > Methanobacteriota > Methanosarcina)
Genes are placed on KEGG's reference pathway by orthology. The organism may not use every step.
Only part of this genome's gene assignments is listed here.

Reaction sequence 1:
1. Carbamoyl phosphate + L-Ornithine => L-Citrulline. Carbamoyl phosphate + L-Ornithine <=> Orthophosphate + L-Citrulline (R01398, EC 2.1.3.3). Catalysed by ornithine carbamoyltransferase: MmTuc01_0157.
2. L-Citrulline + L-Aspartate => N-(L-Arginino)succinate. ATP + L-Citrulline + L-Aspartate <=> AMP + Diphosphate + N-(L-Arginino)succinate (R01954, EC 6.3.4.5). Catalysed by argininosuccinate synthase: MmTuc01_0043.
3. N-(L-Arginino)succinate => L-Arginine + Fumarate. N-(L-Arginino)succinate <=> Fumarate + L-Arginine (R01086, EC 4.3.2.1). Catalysed by argininosuccinate lyase: MmTuc01_2354.

Reaction sequence 2 (genes listed for only part of it):
1. Ammonia => L-Glutamine. ATP + L-Glutamate + Ammonia <=> ADP + Orthophosphate + L-Glutamine (R00253, EC 6.3.1.2). Catalysed by glutamine synthetase: MmTuc01_0995, MmTuc01_3285.
2. L-Glutamine => Carbamoyl phosphate. 2 ATP + L-Glutamine + HCO3- + H2O <=> 2 ADP + Orthophosphate + L-Glutamate + Carbamoyl phosphate (R00575, EC 6.3.5.5). Catalysed by carbamoyl-phosphate synthase large subunit: MmTuc01_0044; carbamoyl-phosphate synthase small subunit: MmTuc01_0045.
3. Carbamoyl phosphate => L-Citrulline. Reaction R01398 (MmTuc01_0157), as in step 1 of reaction sequence 1.
4. L-Citrulline => N-(L-Arginino)succinate. Reaction R01954 (MmTuc01_0043), as in step 2 of reaction sequence 1.
5. N-(L-Arginino)succinate => L-Arginine. Reaction R01086 (MmTuc01_2354), as in step 3 of reaction sequence 1.
6. L-Arginine => CO2 + Ammonia. Reaction R13308.

Reaction sequence 3 (genes listed for only part of it):
1. L-Glutamate => N-Acetyl-L-glutamate. Acetyl-CoA + L-Glutamate <=> CoA + N-Acetyl-L-glutamate (R00259, EC 2.3.1.1). Catalysed by amino-acid N-acetyltransferase: MmTuc01_1062, MmTuc01_1578; glutamate N-acetyltransferase / amino-acid N-acetyltransferase: MmTuc01_0489.
2. N-Acetyl-L-glutamate => N-Acetyl-L-glutamate 5-phosphate. ATP + N-Acetyl-L-glutamate <=> ADP + N-Acetyl-L-glutamate 5-phosphate (R02649, EC 2.7.2.8). Catalysed by acetylglutamate kinase: MmTuc01_1260.
3. N-Acetyl-L-glutamate 5-phosphate => N-Acetyl-L-glutamate 5-semialdehyde. N-Acetyl-L-glutamate 5-semialdehyde + Orthophosphate + NADP+ <=> N-Acetyl-L-glutamate 5-phosphate + NADPH + H+ (R03443, EC 1.2.1.38). Catalysed by N-acetyl-gamma-glutamyl-phosphate reductase: MmTuc01_0491.
4. N-Acetyl-L-glutamate 5-semialdehyde => N-Acetylornithine. Reaction R02283.
5. N-Acetylornithine <=> L-Ornithine. N-Acetylornithine + L-Glutamate <=> L-Ornithine + N-Acetyl-L-glutamate (R02282, EC 2.3.1.35). Catalysed by glutamate N-acetyltransferase / amino-acid N-acetyltransferase: MmTuc01_0489.

Further reactions:
* L-Glutamate <=> Ammonia. L-Glutamate + NAD+ + H2O <=> 2-Oxoglutarate + Ammonia + NADH + H+ (R00243, EC 1.4.1.3). Catalysed by glutamate dehydrogenase (NAD(P)+): MmTuc01_0362, MmTuc01_3397.
* L-Glutamate <=> Ammonia. L-Glutamate + NADP+ + H2O <=> 2-Oxoglutarate + Ammonia + NADPH + H+ (R00248, EC 1.4.1.3). Catalysed by glutamate dehydrogenase (NAD(P)+): MmTuc01_0362, MmTuc01_3397.
* L-Glutamine => Ammonia. L-Glutamine + H2O <=> L-Glutamate + Ammonia (R00256, EC 3.5.1.2, 6.3.5.5). Catalysed by carbamoyl-phosphate synthase large subunit: MmTuc01_0044; carbamoyl-phosphate synthase small subunit: MmTuc01_0045; phosphoribosylformylglycinamidine synthase subunit PurQ / glutaminase: MmTuc01_2865.
* 2-Oxoglutarate => L-Glutamate. L-Aspartate + 2-Oxoglutarate <=> Oxaloacetate + L-Glutamate (R00355, EC 2.6.1.1). Catalysed by aspartate aminotransferase: MmTuc01_0250, MmTuc01_2420.

This pathway is Arginine biosynthesis - Methanosarcina mazei Tuc01.
KEGG pathway mmaz00220
Class: Metabolism > Amino acid metabolism

Modules complete in this genome:
* Arginine biosynthesis, ornithine => arginine (M00844)
